Glycerophospholipid metabolism in Limosilactobacillus equigenerosi
Subsystem of Lactobacillus equigenerosi strain NRIC 0697 (Tjmoutinho/Lactobacillus), a genome-scale metabolic model of Limosilactobacillus equigenerosi. It holds 7 reactions and 6 genes.
The model file names no subsystems; reactions are grouped by the subsystem or pathway that their identifiers have in BiGG, VMH, KEGG or MetaCyc, so a group may be only a fragment of its pathway.

1. ethanolamine ammonia-lyase (acetaldehyde-forming), EC 4.3.1.7
   Aminoethanol → NH3 + Acetaldehyde  (cytosol)
   Genes: 417373_._4_._peg_._5

2. sn-Glycerol-3-phosphate:NADP+ 2-oxidoreductase, EC 1.1.1.94
   NADP + Glycerol-3-phosphate ⇌ NADPH + H+ + Glycerone-phosphate  (cytosol)
   Genes: 417373_._4_._peg_._285 or 417373_._4_._peg_._285

3. sn-Glycerol-3-phosphate:NAD+ 2-oxidoreductase, EC 1.1.1.8, 1.1.1.94
   NAD + Glycerol-3-phosphate ⇌ NADH + H+ + Glycerone-phosphate  (cytosol)
   Genes: 417373_._4_._peg_._285 or 417373_._4_._peg_._285

4. Acyl-CoA:glycerone-phosphate O-acyltransferase, EC 2.3.1.42
   Glycerone-phosphate + Acyl-CoA ⇌ CoA + Acylglycerone phosphate  (cytosol)
   Genes: 417373_._4_._peg_._417 or 417373_._4_._peg_._662

5. CTP:ethanolamine-phosphate cytidylyltransferase, EC 2.7.7.14
   CTP + Phosphoethanolamine ⇌ PPi + CDPethanolamine  (cytosol)
   Genes: 417373_._4_._peg_._1360

6. ATP:choline phosphotransferase, EC 2.7.1.32
   ATP + Choline ⇌ ADP + H+ + Phosphocholine  (cytosol)
   Genes: 417373_._4_._peg_._597

7. CTP:sn-glycerol-3-phosphate cytidylyltransferase, EC 2.7.7.39
   CTP + Glycerol-3-phosphate → PPi + CDPglycerol  (cytosol)